One subsystem of SRR22360832_bin.28 (ParkinsonLab/Chicken_microbiome), a genome-scale metabolic model of an organism or community that the file does not name: 5 reactions and 2 genes.

- H+ + ATP + UMP <=> ADP + UDP in the cytosol. ATP:UMP phosphotransferase (EC 2.7.4.22, 2.7.4.14, 2.7.4.5), encoded by k141_178256_11103_10414.
- H+ + ATP + CMP => ADP + CDP in the cytosol. ATP:CMP phosphotransferase (EC 2.7.4.22, 2.7.4.14, 2.7.4.5), encoded by k141_178256_11103_10414.
- ATP + NH3 + UTP => 2 H+ + ADP + Phosphate + CTP in the cytosol. UTP:ammonia ligase(ADP-forming) (EC 6.3.4.2), encoded by k141_177577_18876_17305.
- H2O + ATP + L-Glutamine + UTP => 2 H+ + ADP + Phosphate + L-Glutamate + CTP in the cytosol. UTP:L-glutamine amido-ligase (ADP-forming) (EC 6.3.4.2), encoded by k141_177577_18876_17305.
- H+ + ATP + dCMP <=> ADP + dCDP in the cytosol. ATP:dCMP phosphotransferase (EC 2.7.4.22, 2.7.4.14, 2.7.4.5), encoded by k141_178256_11103_10414.

Subsystem: UTP and CTP de novo biosynthesis